AGORA2 Streptococcus mutans TCI 400: Glycolysis/gluconeogenesis
Organism: Streptococcus mutans TCI 400
32 reactions and 52 genes.

1. 6-phospho-beta-glucosidase (6PHBG), EC 3.2.1.86
   H2O + Salicin 6-phosphate -> 2-(Hydroxymethyl)phenol + D-Glucose 6-phosphate  (cytosol)
   Genes: K3Y_RS0107050 or K3Y_RS0104900 or WP_032527943.1 or WP_002271112.1 or WP_002271290.1 or K3Y_RS0104310
   MetaNetX MNXR68225

2. alpha-D-Glucose 6-phosphate ketol-isomerase (G6PI), EC 5.3.1.9
   D-Glucose 6-phosphate <-> beta-D-glucose 6-phosphate  (cytosol)
   Genes: WP_002262911.1 or K3Y_RS0101275
   MetaNetX MNXR69084

3. beta-D-Glucose 6-phosphate ketol-isomerase (G6PI3), EC 5.3.1.9
   beta-D-glucose 6-phosphate <-> D-Fructose 6-phosphate  (cytosol)
   Genes: WP_002262911.1 or K3Y_RS0101275
   MetaNetX MNXR82946

4. Phosphofructokinase (PFK), EC 2.7.1.11
   ATP + D-Fructose 6-phosphate -> ADP + D-Fructose 1,6-bisphosphate + H+  (cytosol)
   Genes: K3Y_RS0105280
   MetaNetX MNXR102507

5. Fructose-Bisphosphate Aldolase (FBA), EC 4.1.2.13
   D-Fructose 1,6-bisphosphate <-> Dihydroxyacetone phosphate + Glyceraldehyde 3-phosphate  (cytosol)
   Genes: K3Y_RS0100435
   Rhea 14732; KEGG R01068; MetaNetX MNXR99459

6. Triose-Phosphate Isomerase (TPI), EC 5.3.1.1
   Dihydroxyacetone phosphate <-> Glyceraldehyde 3-phosphate  (cytosol)
   Genes: K3Y_RS0103135
   KEGG R01015; MetaNetX MNXR104918

7. glyceraldehyde-3-phosphate dehydrogenase (NADP+) irreversible (D_GLY3PRi)
   Glyceraldehyde 3-phosphate + H2O + NADP+ -> 3-Phospho-D-glycerate + 2 H+ + NADPH  (cytosol)
   Genes: K3Y_RS0102995

8. Phosphoglycerate Kinase (PGK), EC 2.7.2.3
   3-Phospho-D-glycerate + ATP <-> 3-Phospho-D-glyceroyl phosphate + ADP  (cytosol)
   Genes: K3Y_RS0101540 or WP_019322151.1
   Rhea 14804; KEGG R01512; MetaNetX MNXR102538

9. Glyceraldehyde-3-Phosphate Dehydrogenase (GAPD), EC 1.2.1.12, 1.2.1.59
   Glyceraldehyde 3-phosphate + NAD+ + phosphate <-> 3-Phospho-D-glyceroyl phosphate + H+ + NADH  (cytosol)
   Genes: K3Y_RS0101535
   Rhea 10303; KEGG R01061; MetaNetX MNXR100040

10. D-Glyceraldehyde-3-phosphate:NADP+ oxidoreductase(phosphorylating) (GAPD_NADP), EC 1.2.1.13, 1.2.1.59
   Glyceraldehyde 3-phosphate + NADP+ + phosphate <-> 3-Phospho-D-glyceroyl phosphate + H+ + NADPH  (cytosol)
   Genes: K3Y_RS0109285
   MetaNetX MNXR50925

11. Phosphoglycerate Mutase (PGM), EC 5.4.2.1, 5.4.2.11, 5.4.2.12
   D-Glycerate 2-phosphate <-> 3-Phospho-D-glycerate  (cytosol)
   Genes: WP_002266686.1 or K3Y_RS0102620 or WP_002273882.1 or WP_025988737.1
   Rhea 15904; KEGG R01518; MetaNetX MNXR102547

12. Fructose-Bisphosphatase (FBP), EC 3.1.3.11
   D-Fructose 1,6-bisphosphate + H2O -> D-Fructose 6-phosphate + phosphate  (cytosol)
   Genes: K3Y_RS0106540
   MetaNetX MNXR99465

13. Glucose-6-Phosphate Isomerase (PGI), EC 5.3.1.9
   D-Glucose 6-phosphate <-> D-Fructose 6-phosphate  (cytosol)
   Genes: WP_002262911.1 or K3Y_RS0101275
   MetaNetX MNXR102535

14. Phosphoglucomutase (PGMT), EC 5.4.2.2, 5.4.2.5, 5.4.2.8
   D-Glucose 1-phosphate <-> D-Glucose 6-phosphate  (cytosol)
   Genes: K3Y_RS0104785 or WP_019317695.1
   KEGG R08639; MetaNetX MNXR102548

15. Salicin 6 phosphate glucohydrolase (6PHBG2), EC 3.2.1.86
   H2O + Salicin 6-phosphate -> 2-(Hydroxymethyl)phenol + beta-D-glucose 6-phosphate  (cytosol)
   Genes: (WP_002271290.1 or K3Y_RS0104310 or WP_002271112.1 or WP_032527943.1 or K3Y_RS0104900 or K3Y_RS0107050) or (WP_032527943.1 or K3Y_RS0104310 or WP_002271290.1 or WP_002271112.1 or K3Y_RS0107050 or K3Y_RS0104900)
   MetaNetX MNXR54928

16. Arbutin 6-phosphate glucohydrolase (AB6PGH), EC 3.2.1.86
   Arbutin 6-phosphate + H2O -> D-Glucose 6-phosphate + Hydroquinone  (cytosol)
   Genes: WP_002271290.1 or K3Y_RS0104310 or WP_002271112.1 or WP_032527943.1 or K3Y_RS0104900 or K3Y_RS0107050
   MetaNetX MNXR80352

17. Arbutin 6-phosphate glucohydrolase (AB6PGH2), EC 3.2.1.86
   Arbutin 6-phosphate + H2O -> beta-D-glucose 6-phosphate + Hydroquinone  (cytosol)
   Genes: (WP_032527943.1 or K3Y_RS0104310 or WP_002271290.1 or WP_002271112.1 or K3Y_RS0107050 or K3Y_RS0104900) or (K3Y_RS0104900 or K3Y_RS0107050 or WP_002271290.1 or K3Y_RS0104310 or WP_002271112.1 or WP_032527943.1)
   MetaNetX MNXR79708

18. Acetyl Coenzyme A Synthetase (ACS), EC 6.2.1.1
   Acetate + ATP + CoA -> Acetyl-CoA + AMP + Diphosphate  (cytosol)
   Rhea 23179; KEGG R00235; MetaNetX MNXR95413

19. pyruvate dehydrogenase (dihydrolipoamide) reversible (PDHbr), EC 2.3.1.12
   S-Acetyldihydrolipoamide + CoA <-> Acetyl-CoA + dihydrolipoamide  (cytosol)
   Genes: K3Y_RS0106240 or K3Y_RS0100575
   MetaNetX MNXR55828

20. pyruvate dehydrogenase (dihydrolipoamide dehydrogenase) (PDHc), EC 1.8.1.4
   dihydrolipoamide + NAD+ -> H+ + lipoamide + NADH  (cytosol)
   Genes: K3Y_RS0106255 or K3Y_RS0100580
   MetaNetX MNXR55548

21. alcohol dehydrogenase (ethanol) (ALCD2x), EC 1.1.1.1, 1.1.1.71
   Ethanol + NAD+ <-> Acetaldehyde + H+ + NADH  (cytosol)
   Genes: (K3Y_RS0100655 or K3Y_RS0108165) or (K3Y_RS0108165 or K3Y_RS0100655)
   Rhea 25293; KEGG R00754; MetaNetX MNXR95725

22. 6-phospho-beta-glucosidase (BGLA1), EC 3.2.1.86
   6-Phospho-beta-D-glucosyl-(1,4)-D-glucose + H2O -> D-Glucose 6-phosphate + D-glucose  (cytosol)
   Genes: (WP_002271290.1 or K3Y_RS0104310 or WP_002271112.1 or WP_032527943.1 or K3Y_RS0104900 or K3Y_RS0107050) or (K3Y_RS0107050 or K3Y_RS0104900 or WP_032527943.1 or WP_002271112.1 or K3Y_RS0104310 or WP_002271290.1)
   MetaNetX MNXR93692

23. aldose 1-epimerase (glucose), reversible (GALM1r), EC 5.1.3.3
   beta D-glucose <-> D-glucose  (cytosol)
   Genes: K3Y_RS0107775 or I6L88_RS00900
   MetaNetX MNXR93728

24. Hexokinase (D-Glucose:ATP) (HEX1), EC 2.7.1.1, 2.7.1.2
   ATP + D-glucose -> ADP + D-Glucose 6-phosphate + H+  (cytosol)
   Genes: K3Y_RS0102385 or WP_002267349.1
   Rhea 17828; KEGG R00299; MetaNetX MNXR100612

25. Enolase (ENO), EC 4.2.1.11
   D-Glycerate 2-phosphate <-> H2O + Phosphoenolpyruvate  (cytosol)
   Genes: K3Y_RS0105535 or eno
   Rhea 10167; KEGG R00658; MetaNetX MNXR97932

26. Pyruvate Kinase (PYK), EC 2.7.1.40
   ADP + H+ + Phosphoenolpyruvate -> ATP + Pyruvate  (cytosol)
   Genes: K3Y_RS0105275 or pyk
   Rhea 18160; KEGG R00200; MetaNetX MNXR103371

27. L-Lactate Dehydrogenase (LDH_L), EC 1.1.1.27
   L-lactate + NAD+ <-> H+ + NADH + Pyruvate  (cytosol)
   Genes: (K3Y_RS0104955 or I6L88_RS03870) or (I6L88_RS03870 or K3Y_RS0104955)
   Rhea 23447; KEGG R00703; MetaNetX MNXR101040

28. fructose-1-phosphate kinase (FRUK), EC 2.7.1.56
   ATP + D-Fructose 1-phosphate -> ADP + D-Fructose 1,6-bisphosphate + H+  (cytosol)
   Genes: ((K3Y_RS0103830 or pfkB or K3Y_RS0100505 or pfkB) and (K3Y_RS0100505 or WP_002262465.1 or K3Y_RS0106580)) or (WP_002282716.1 or K3Y_RS0103905)
   MetaNetX MNXR2301

29. glucose-1-phosphate adenylyltransferase (GLGC), EC 2.7.7.27
   ATP + D-Glucose 1-phosphate + H+ -> ADP alpha-D-glucoside(2-) + Diphosphate  (cytosol)
   Genes: K3Y_RS0106775 and (I6L88_RS02030 or K3Y_RS0106780)
   MetaNetX MNXR33815

30. ATPD-glucose 6-phosphotransferase (HEXb), EC 2.7.1.1
   ATP + beta D-glucose -> ADP + beta-D-glucose 6-phosphate + H+  (cytosol)
   Genes: K3Y_RS0102385 or WP_002267349.1
   MetaNetX MNXR5673

31. Phosphoenolpyruvate Carboxykinase (GTP) (PEPCK), EC 4.1.1.32
   GTP + Oxaloacetate -> CO2 + GDP + Phosphoenolpyruvate  (cytosol)
   Genes: K3Y_RS0104775 or coaC
   MetaNetX MNXR69652

32. Phosphofructokinase (PFK_2), EC 2.7.1.11
   ATP + D-Tagatose 6-phosphate -> ADP + H+ + D-Tagatose 1,6-biphosphate  (cytosol)
   Genes: ((K3Y_RS0100505 or WP_002262465.1 or K3Y_RS0106580) and (pfkB or K3Y_RS0103830 or K3Y_RS0100505 or pfkB)) or K3Y_RS0105280 or WP_002266820.1 or (K3Y_RS0103905 or WP_002282716.1)
   MetaNetX MNXR4173

Genes: K3Y_RS0107050, K3Y_RS0104900, WP_032527943.1, WP_002271112.1, WP_002271290.1, K3Y_RS0104310, K3Y_RS0100655, K3Y_RS0108165, K3Y_RS0102995, K3Y_RS0105535, eno, K3Y_RS0100435, K3Y_RS0106540, K3Y_RS0103830, pfkB, K3Y_RS0100505, WP_002262465.1, K3Y_RS0106580, WP_002282716.1, K3Y_RS0103905, WP_002262911.1, K3Y_RS0101275, K3Y_RS0107775, I6L88_RS00900, K3Y_RS0101535, K3Y_RS0109285, K3Y_RS0106775, I6L88_RS02030, K3Y_RS0106780, K3Y_RS0102385, WP_002267349.1, K3Y_RS0104955, I6L88_RS03870, K3Y_RS0106240, K3Y_RS0100575, K3Y_RS0106255, K3Y_RS0100580, K3Y_RS0104775, coaC, K3Y_RS0105280, WP_002266820.1, K3Y_RS0101540, WP_019322151.1, WP_002266686.1, K3Y_RS0102620, WP_002273882.1, WP_025988737.1, K3Y_RS0104785, WP_019317695.1, K3Y_RS0105275, pyk, K3Y_RS0103135